Pyruvate metabolism - Sphingopyxis macrogoltabida EY-1
KEGG pathway smag00620
Organism: Sphingopyxis macrogoltabida EY-1 (Prokaryotes > Bacteria > Alphaproteobacteria > Sphingopyxis)
The steps and any description are KEGG's general ones. This genome's genes are matched to them by orthology.
Class: Metabolism > Carbohydrate metabolism

Pyruvate oxidation, pyruvate => acetyl-CoA (module M00307, complete in this genome):
Step 1: Pyruvate + Thiamin diphosphate => 2-(alpha-Hydroxyethyl)thiamine diphosphate. Pyruvate + Thiamin diphosphate <=> 2-(alpha-Hydroxyethyl)thiamine diphosphate + CO2 (R00014, EC 1.2.4.1). Catalysed by pyruvate dehydrogenase E1 component subunit alpha: AN936_10170; pyruvate dehydrogenase E1 component subunit beta: AN936_10165.
Step 2: 2-(alpha-Hydroxyethyl)thiamine diphosphate + Enzyme N6-(lipoyl)lysine <=> [Dihydrolipoyllysine-residue acetyltransferase] S-acetyldihydrolipoyllysine + Thiamin diphosphate (R03270, EC 1.2.4.1). Catalysed by pyruvate dehydrogenase E1 component subunit alpha: AN936_10170; pyruvate dehydrogenase E1 component subunit beta: AN936_10165.
Step 3: [Dihydrolipoyllysine-residue acetyltransferase] S-acetyldihydrolipoyllysine <=> Acetyl-CoA + Enzyme N6-(dihydrolipoyl)lysine. Acetyl-CoA + Enzyme N6-(dihydrolipoyl)lysine <=> CoA + [Dihydrolipoyllysine-residue acetyltransferase] S-acetyldihydrolipoyllysine (R02569, EC 2.3.1.12). Catalysed by pyruvate dehydrogenase E2 component (dihydrolipoyllysine-residue acetyltransferase): AN936_07930.
* Alternative to steps 1-3: Pyruvate => Acetyl-CoA. Pyruvate + CoA + NAD+ <=> Acetyl-CoA + CO2 + NADH + H+ (R00209, EC 1.2.1.104). Catalysed by pyruvate dehydrogenase E1 component subunit alpha: AN936_10170; pyruvate dehydrogenase E1 component subunit beta: AN936_10165; dihydrolipoyl dehydrogenase: AN936_01355, AN936_07940; pyruvate dehydrogenase E2 component (dihydrolipoyllysine-residue acetyltransferase): AN936_07930. Alternatively: 2 Reduced ferredoxin + Acetyl-CoA + CO2 + 2 H+ <=> 2 Oxidized ferredoxin + Pyruvate + CoA (R01196, EC 1.2.7.11). Catalysed by 2-oxoglutarate/2-oxoacid ferredoxin oxidoreductase subunit alpha: AN936_08490; 2-oxoglutarate/2-oxoacid ferredoxin oxidoreductase subunit beta: AN936_08495.
Step 4: Enzyme N6-(dihydrolipoyl)lysine <=> Enzyme N6-(lipoyl)lysine. Enzyme N6-(dihydrolipoyl)lysine + NAD+ <=> Enzyme N6-(lipoyl)lysine + NADH + H+ (R07618, EC 1.8.1.4). Catalysed by dihydrolipoyl dehydrogenase: AN936_01355, AN936_07940.

CAM (Crassulacean acid metabolism), dark (module M00168, complete in this genome):
Step 1: Phosphoenolpyruvate + CO2 => Oxaloacetate. Orthophosphate + Oxaloacetate <=> H2O + Phosphoenolpyruvate + CO2 (R00345, EC 4.1.1.31). Catalysed by phosphoenolpyruvate carboxylase: AN936_19215.
Step 2: Oxaloacetate <=> (S)-Malate. (S)-Malate + NAD+ <=> Oxaloacetate + NADH + H+ (R00342, EC 1.1.1.37). Catalysed by malate dehydrogenase: AN936_01325.

CAM (Crassulacean acid metabolism), light (module M00169, complete in this genome):
Step 1: (S)-Malate <=> Pyruvate + CO2. (S)-Malate + NADP+ <=> Pyruvate + CO2 + NADPH + H+ (R00216, EC 1.1.1.40). Catalysed by malate dehydrogenase (oxaloacetate-decarboxylating)(NADP+): AN936_20785.
Step 2: Pyruvate <=> Phosphoenolpyruvate. ATP + Pyruvate + Orthophosphate <=> AMP + Phosphoenolpyruvate + Diphosphate (R00206, EC 2.7.9.1). Catalysed by pyruvate, orthophosphate dikinase: AN936_06455, AN936_11080.

Further reactions:
* Phosphoenolpyruvate => Pyruvate. ATP + Pyruvate <=> ADP + Phosphoenolpyruvate (R00200, EC 2.7.1.40). Catalysed by pyruvate kinase: AN936_03535.
* Acetate <=> Acetyl adenylate. ATP + Acetate <=> Diphosphate + Acetyl adenylate (R00316, EC 6.2.1.1). Catalysed by acetyl-CoA synthetase: AN936_15985.
* Acetyl adenylate <=> Acetyl-CoA. Acetyl adenylate + CoA <=> AMP + Acetyl-CoA (R00236, EC 6.2.1.1). Catalysed by acetyl-CoA synthetase: AN936_15985.
* Acetyl-CoA => Acetoacetyl-CoA. 2 Acetyl-CoA <=> CoA + Acetoacetyl-CoA (R00238, EC 2.3.1.9). Catalysed by acetyl-CoA C-acetyltransferase: AN936_02065, AN936_02115, AN936_06920, AN936_07995, AN936_12010, AN936_12015, AN936_15200, AN936_15700, AN936_15835, AN936_15980.
* Acetyl-CoA => (S)-Malate. (S)-Malate + CoA <=> Acetyl-CoA + H2O + Glyoxylate (R00472, EC 2.3.3.9). Catalysed by malate synthase: AN936_04355, AN936_24215.
* Acetyl-CoA => Malonyl-CoA. ATP + Acetyl-CoA + HCO3- <=> ADP + Orthophosphate + Malonyl-CoA (R00742, EC 6.4.1.2). Catalysed by acetyl-CoA carboxylase, biotin carboxylase subunit: AN936_04010, AN936_12215; acetyl-CoA carboxylase carboxyl transferase subunit alpha: AN936_15920; acetyl-CoA carboxylase carboxyl transferase subunit beta: AN936_08755; acetyl-CoA carboxylase biotin carboxyl carrier protein: AN936_04005, AN936_11075, AN936_12210.
* Acetyl-CoA => alpha-Isopropylmalate. alpha-Isopropylmalate + CoA <=> Acetyl-CoA + 3-Methyl-2-oxobutanoic acid + H2O (R01213, EC 2.3.3.13). Catalysed by 2-isopropylmalate synthase: AN936_11500.
* (R)-Lactate => Pyruvate. (R)-Lactate + 2 Ferricytochrome c <=> Pyruvate + 2 Ferrocytochrome c + 2 H+ (R00197, EC 1.1.2.4). Catalysed by D-lactate dehydrogenase (cytochrome): AN936_12415.
* Oxaloacetate <=> Phosphoenolpyruvate. ATP + Oxaloacetate <=> ADP + Phosphoenolpyruvate + CO2 (R00341, EC 4.1.1.49). Catalysed by phosphoenolpyruvate carboxykinase (ATP): AN936_16625.
* Phosphoenolpyruvate => Pyruvate. Nucleoside triphosphate + Pyruvate <=> NDP + Phosphoenolpyruvate (R02320, EC 2.7.1.40). Catalysed by pyruvate kinase: AN936_03535.
* Oxaloacetate => Pyruvate. Oxaloacetate + 2 Sodium cation <=> Pyruvate + CO2 + 2 Sodium cation (R12212, EC 7.2.4.2). Catalysed by oxaloacetate decarboxylase (Na+ extruding) subunit alpha: AN936_04015.
* (S)-Malate <=> Fumarate. (S)-Malate <=> Fumarate + H2O (R01082, EC 4.2.1.2). Catalysed by fumarate hydratase, class I: AN936_16995; fumarate hydratase, class II: AN936_00510.
* Acetaldehyde <=> Acetyl-CoA. Acetaldehyde + CoA + NAD+ <=> Acetyl-CoA + NADH + H+ (R00228, EC 1.2.1.10). Catalysed by acetaldehyde dehydrogenase: AN936_00760.
* Acetaldehyde <=> Acetate. Acetaldehyde + NAD+ + H2O <=> Acetate + NADH + H+ (R00710, EC 1.2.1.3). Catalysed by aldehyde dehydrogenase (NAD+): AN936_08155, AN936_08315, AN936_13240, AN936_13265, AN936_15245, AN936_16320.
* Acetaldehyde <=> Acetate. Acetaldehyde + NADP+ + H2O <=> Acetate + NADPH + H+ (R00711, EC 1.2.1.-). Catalysed by aldehyde dehydrogenase: AN936_21295.
* Ethanol <=> Acetaldehyde. Ethanol + NAD+ <=> Acetaldehyde + NADH + H+ (R00754, EC 1.1.1.1). Catalysed by S-(hydroxymethyl)glutathione dehydrogenase / alcohol dehydrogenase: AN936_04985, AN936_16095, AN936_17520, AN936_19255.
* (R)-S-Lactoylglutathione => (R)-Lactate. (R)-S-Lactoylglutathione + H2O <=> Glutathione + (R)-Lactate (R01736, EC 3.1.2.6). Catalysed by hydroxyacylglutathione hydrolase: AN936_10740, AN936_14910.
* (R)-S-Lactoylglutathione <=> Methylglyoxal. (R)-S-Lactoylglutathione <=> Glutathione + Methylglyoxal (R02530, EC 4.4.1.5). Catalysed by lactoylglutathione lyase: AN936_14900.

Other genes on the map:
* AN936_01660: lactate dehydrogenase [K29125; EC 1.1.5.15]
* AN936_06505: lactate dehydrogenase [K29125; EC 1.1.5.15]
* AN936_13280: lactate dehydrogenase [K29125; EC 1.1.5.15]
* AN936_18125: hypothetical protein [K29125; EC 1.1.5.15]

Modules complete in this genome:
* CAM (Crassulacean acid metabolism), dark (M00168)
* Pyruvate oxidation, pyruvate => acetyl-CoA (M00307)
* CAM (Crassulacean acid metabolism), light (M00169)
